One subsystem of Lactobacillus helveticus strain CAUH18 (Tjmoutinho/Lactobacillus), a genome-scale metabolic model of Lactobacillus helveticus: 3 reactions and 2 genes.
The model file names no subsystems; reactions are grouped by the subsystem or pathway that their identifiers have in BiGG, VMH, KEGG or MetaCyc, so a group may be only a fragment of its pathway.

1. (R,R)-Butane-2,3-diol:NAD+ oxidoreductase, EC 1.1.1.4
   NAD + BDOH <-> NADH + H+ + ACTN  (cytosol)
   Genes: 1587_._25_._peg_._2176

2. (R)-Acetoin racemase, EC 5.1.2.4
   ACTN <-> (S)-Acetoin  (cytosol)
   Genes: 1587_._25_._peg_._882

3. Acetoin:NAD+ oxidoreductase, EC 1.1.1.-, 1.1.1.304, 1.1.1.5
   NAD + ACTN <-> NADH + H+ + DTYL  (cytosol)
   Genes: 1587_._25_._peg_._2176

Genes: 1587_._25_._peg_._2176, 1587_._25_._peg_._882

Subsystem: Butanoate metabolism